Exchange/demand reaction in Enterococcus faecium UAA714
Subsystem of AGORA2 Enterococcus faecium UAA714, a genome-scale metabolic model of Enterococcus faecium UAA714, version 2.01. It holds 163 reactions and 116 genes.

reaction | equation | compartment | EC | gene rule | PMID
DM_atp_c_: Demand for ATP, Cytosolic | ATP + Water => ADP + proton + hydrogenphosphate | cytosol | - | - | -
dreplication: DNA replication | => DNA replication | cytosol | - | SIW_RS16070 and (SIW_RS12085 or SIW_RS09145) and SIW_RS03665 and SIW_RS16045 and SIW_RS09150 and SIW_RS05420 and (SIW_RS17820 or SIW_RS05375) and SIW_RS03650 and SIW_RS05240 and (SIW_RS08250 or SIW_RS09390 or SIW_RS10665) and SIW_RS03680 and SIW_RS05900 and SIW_RS05170 and (SIW_RS08850 or SIW_RS07060 or SIW_RS16960) and SIW_RS03655 and unknown gene and SIW_RS04130 and SIW_RS05175 and unknown gene and SIW_RS05425 and SIW_RS11470 and SIW_RS03670 and SIW_RS05135 | -
pbiosynthesis: Protein biosynthesis | => Protein biosynthesis | cytosol | - | SIW_RS03955 and SIW_RS11840 and SIW_RS03910 and SIW_RS03685 and SIW_RS11460 and (SIW_RS10985 or SIW_RS08660) and SIW_RS09160 and SIW_RS03925 and SIW_RS10935 and SIW_RS03930 and SIW_RS14915 and SIW_RS06085 and SIW_RS10055 and SIW_RS09155 and SIW_RS11355 and SIW_RS03995 and SIW_RS06080 and SIW_RS03675 and SIW_RS03945 and SIW_RS03850 and SIW_RS15985 and SIW_RS11330 and SIW_RS03905 and SIW_RS08785 and SIW_RS16985 and SIW_RS16205 and SIW_RS06090 and SIW_RS03920 and SIW_RS11155 and SIW_RS16925 and SIW_RS06350 and SIW_RS04705 and SIW_RS04250 and SIW_RS11630 and SIW_RS09165 and SIW_RS03960 and SIW_RS03855 and SIW_RS14670 and SIW_RS08155 and SIW_RS04385 and SIW_RS03990 and SIW_RS03970 and SIW_RS03885 and SIW_RS08180 and SIW_RS03575 and (SIW_RS04495 or SIW_RS03940) and SIW_RS03950 and SIW_RS04710 and SIW_RS10945 and SIW_RS04000 and SIW_RS11835 and SIW_RS03915 and SIW_RS04010 and SIW_RS04070 and SIW_RS03645 and SIW_RS03890 and SIW_RS12355 and SIW_RS11640 and SIW_RS03880 and SIW_RS03895 and SIW_RS15855 and SIW_RS03695 and SIW_RS14715 and SIW_RS11160 and SIW_RS03870 and SIW_RS08810 and SIW_RS03900 and SIW_RS15390 and unknown gene and SIW_RS05905 and SIW_RS16195 and SIW_RS03935 and SIW_RS10940 and SIW_RS03965 and SIW_RS14720 and SIW_RS03875 and SIW_RS16385 | -
rtranscription: RNA transcription | => RNA transcription | cytosol | - | unknown gene and SIW_RS08860 and SIW_RS10780 and SIW_RS08175 and SIW_RS03640 and unknown gene and SIW_RS11925 and SIW_RS10785 and SIW_RS04005 and SIW_RS05140 and SIW_RS05270 and SIW_RS11920 and SIW_RS04125 | -
Boundary reactions, cytosol, leaves the system: 2-(Hydroxymethyl)phenol; 4-Hydroxy-benzyl alcohol; 5-deoxyribose; Hydroquinone; Sodium; teichuronic acid (GlcA + GalNac, 45 repeating unit).
Boundary reactions, cytosol, both ways: 4,5-dihydroxy-2,3-pentanedione; Produced biomass; Peptidoglycan polymer (n-1 subunits).
Boundary reactions, extracellular space, both ways: 1,2-Diacyl-sn-glycerol (dioctadecanoyl, n-C18:0); 1,5-Diaminopentane; 2-Oxobutanoate; L-dopa; 4-Aminobutanoate; 4-Amino-5-hydroxymethyl-2-methylpyrimidine; 7-Aminoclonazepam; chenodeoxycholate; Acetate; Acetaldehyde; N-acetyl-D-glucosamine; (R)-Acetoin; Adenosine; Adenosylcobalamin; D-alanine; L-alanine; L-alanyl-L-aspartate; L-alanyl-L-glutamine; L-alanyl-L-glutamate; L-alanylglycine; L-alanyl-L-histidine; L-alanyl-L-leucine; L-alanyl-L-threonine; 7-Amino Nitrozepam; L-arabinose; Arabinotriose; Arbutin; L-arginine; Arsenobetaine; Biotin; calcium(2+); Cadmium; cellobiose; L-cysteinylglycine; Chloramphenicol; Choline; Cholate; Choline sulfate; Chloride; Carbon dioxide; Co2+; L-Carnitine; crotonobetaine; Cu2+; Clonazepam; Gemcitabine; 2,2-Difluorodeoxyuridine; glycochenodeoxycholate; 1,4-Dihydroxy-2-naphthoate; Dopamine; 2-deoxy-D-ribose; Ethanol; Fe2+; Fe3+; Ferrichrome; Folate; Formate; D-Fructose; D-Galactose; galactitol; D-Glucosamine; gamma-butyrobetaine; glycocholate; D-glucose; L-glutamine; L-glutamate; Glycine; Glycyl-L-asparagine; Glycyl-L-aspartate; glycine betaine; Glycerol; Gly-Cys; Glycyl-L-glutamine; Glycyl-L-glutamate; Glycylleucine; Glycyl-L-methionine; Glycylphenylalanine; Glycylproline; Glycyl-L-tyrosine; proton; Water; Hg2+; L-histidine; Hypoxanthine; L-isoleucine; potassium; Kestose (2 fru, 1 glc inulin-type fructo-oligosaccharide); Kestopentaose (4 fru, 1 glc inulin-type fructo-oligosaccharide); Kestotetraose (3 fru, 1 glc inulin-type fructo-oligosaccharide); D-lactate; L-lactate; Lactulose; Lactose; L-leucine; L-lysine; Maltose; Maltohexaose; maltotriose; D-Mannose; mannotriose (beta-1,4); D-Methionine; L-methionine; L-methionyl-L-alanine; L-methionine-R-sulfoxide; L-Methionine Sulfoxide; magnesium; Mn2+; D-Mannitol; Menaquinone 7; Menaquinone 8; Sodium; Nicotinate; Nitrosochloramphenicol; Ammonium; Nitrite; Nitrazepam, Benzalin, Neozepam; O2; Ornithine; Lead; Protoheme; hydrogenphosphate; (R)-Pantothenate; L-proline; Putrescine; Ubiquinone-8; D-ribose; Riboflavin; Salicin; D-glucitol; D-serine; L-serine; Siroheme; sulfate; Spermidine; Succinate; Sucrose; Taurine; taurocholate; taurochenodeoxycholate; Thiamin; L-threonine; Trehalose; L-tryptophan; Tyramine; L-tyrosine; uracil; L-valine; Xanthine; aldehydo-D-xylose; Zinc.